Membrane Lipid Metabolism in an organism or community that the file does not name
Subsystem of NT5045 (franciscozorrilla/melanie_screen_GEMs), a genome-scale metabolic model of an organism or community that the file does not name. It holds 13 reactions and 13 genes.
The model file names no subsystems; reactions are grouped by the subsystem or pathway that their identifiers have in BiGG, VMH, KEGG or MetaCyc, so a group may be only a fragment of its pathway.

- Acetyl-CoA + ATP + Bicarbonate → ADP + H+ + Malonyl-CoA + Phosphate in the cytosol. Acetyl-CoA carboxylase (EC 6.4.1.2), encoded by NZ_NNSR01000039_1_13 or (NZ_NNSR01000039_1_13 and NZ_NNSR01000039_1_15) or (NZ_NNSR01000039_1_14 and NZ_NNSR01000039_1_15) or (NZ_NNSR01000074_1_13 and NZ_NNSR01000074_1_14) or (NZ_NNSR01000039_1_11 and NZ_NNSR01000039_1_13 and NZ_NNSR01000039_1_15) or (NZ_NNSR01000039_1_11 and NZ_NNSR01000039_1_14 and NZ_NNSR01000039_1_15) or (NZ_NNSR01000039_1_13 and NZ_NNSR01000039_1_14 and NZ_NNSR01000039_1_15) or (NZ_NNSR01000039_1_11 and NZ_NNSR01000039_1_13 and NZ_NNSR01000039_1_14 and NZ_NNSR01000039_1_15).
- Acyl carrier protein + Malonyl-CoA ⇌ CoA + Malonyl-[acyl-carrier protein] in the cytosol. Malonyl-CoA-ACP transacylase (EC 2.3.1.86), encoded by NZ_NNSR01000039_1_8 or NZ_NNSR01000069_1_43 or (NZ_NNSR01000039_1_8 and NZ_NNSR01000073_1_117).
- Acetoacetyl-ACP + 14 H+ + 4 Malonyl-[acyl-carrier protein] + 10 NADPH → 4 Acyl carrier protein + 4 CO2 + Dodecanoyl-ACP (n-C12:0ACP) + 5 H2O + 10 NADP+ in the cytosol. Fatty acid biosynthesis (n-C12:0), encoded by NZ_NNSR01000069_1_44.
- Acyl carrier protein + Acetyl-CoA ⇌ Acetyl-ACP + CoA in the cytosol. Acetyl-CoA ACP transacylase (EC 2.3.1.86), encoded by NZ_NNSR01000039_1_10 or NZ_NNSR01000069_1_43 or NZ_NNSR01000073_1_117.
- Acetyl-ACP + H+ + Malonyl-[acyl-carrier protein] → Acyl carrier protein + Acetoacetyl-ACP + CO2 in the cytosol. Beta-ketoacyl-ACP synthase (EC 2.3.1.86), encoded by NZ_NNSR01000039_1_10 or NZ_NNSR01000069_1_44.
- Acetoacetyl-ACP + 17 H+ + 5 Malonyl-[acyl-carrier protein] + 12 NADPH → 5 Acyl carrier protein + 5 CO2 + 6 H2O + Myristoyl-ACP (n-C14:0ACP) + 12 NADP+ in the cytosol. Fatty acid biosynthesis (n-C14:0), encoded by NZ_NNSR01000069_1_44.
- Acetoacetyl-ACP + 20 H+ + 6 Malonyl-[acyl-carrier protein] + 14 NADPH → 6 Acyl carrier protein + 6 CO2 + 7 H2O + 14 NADP+ + Palmitoyl-ACP (n-C16:0ACP) in the cytosol. Fatty acid biosynthesis (n-C16:0), encoded by NZ_NNSR01000069_1_44.
- Acetoacetyl-ACP + 22 H+ + 7 Malonyl-[acyl-carrier protein] + 15 NADPH → 7 Acyl carrier protein + 7 CO2 + 8 H2O + 15 NADP+ + Cis-octadec-11-enoyl-[acyl-carrier protein] (n-C18:1) in the cytosol. Fatty acid biosynthesis (n-C18:1), encoded by NZ_NNSR01000069_1_44.
- Dodecanoyl-ACP (n-C12:0ACP) + 2 H+ + Malonyl-[acyl-carrier protein] + NADPH → (R)-3-Hydroxytetradecanoyl-[acyl-carrier protein] + Acyl carrier protein + CO2 + NADP+ in the cytosol. 3-hydroxy-myristoyl-ACP synthesis, encoded by NZ_NNSR01000039_1_10 or NZ_NNSR01000069_1_44 or (NZ_NNSR01000039_1_10 and NZ_NNSR01000069_1_45).
- Acetyl-CoA + H+ + Malonyl-[acyl-carrier protein] → Acetoacetyl-ACP + CO2 + CoA in the cytosol. Beta-ketoacyl-ACP synthase (2) (EC 2.3.1.180), encoded by NZ_NNSR01000039_1_10.
- H+ + Malonyl-[acyl-carrier protein] → Acetyl-ACP + CO2 in the cytosol. Malonyl-ACP decarboxylase (EC 4.1.1.87), encoded by NZ_NNSR01000039_1_10.
- H2O + 0.02 CDPdiacylglycerol (E coli) → CMP + 2 H+ + 0.02 Phosphatidate (E.coli) in the cytosol. CDP-Diacylglycerol pyrophostatase (Ecoli), no gene assigned.
- CTP + H+ + 0.02 Phosphatidate (E.coli) ⇌ Diphosphate + 0.02 CDPdiacylglycerol (E coli) in the cytosol. CDP-Diacylglycerol synthetase (Ecoli), encoded by NZ_NNSR01000026_1_41.

Genes: NZ_NNSR01000039_1_13, NZ_NNSR01000039_1_15, NZ_NNSR01000039_1_14, NZ_NNSR01000074_1_13, NZ_NNSR01000074_1_14, NZ_NNSR01000039_1_11, NZ_NNSR01000039_1_10, NZ_NNSR01000069_1_43, NZ_NNSR01000073_1_117, NZ_NNSR01000069_1_44, NZ_NNSR01000026_1_41, NZ_NNSR01000069_1_45, NZ_NNSR01000039_1_8